One subsystem of KBase model GCF_000196455.1, a genome-scale metabolic model of Acetoanaerobium sticklandii: 8 reactions and 5 genes.
The model file names no subsystems; reactions are grouped by the subsystem or pathway that their identifiers have in BiGG, VMH, KEGG or MetaCyc, so a group may be only a fragment of its pathway.

reaction | equation | compartment | EC | gene rule | PMID
N6-Acetyl-LL-2,6-diaminoheptanedioate amidohydrolase | H2O + N-acetyl-LL-2,6-diaminopimelate <=> Acetate + LL-2,6-Diaminopimelate | cytosol | 3.5.1.47 | CLOST_RS03405 | -
LL-2,6-Diaminoheptanedioate 2-epimerase | LL-2,6-Diaminopimelate <=> meso-2,6-Diaminopimelate | cytosol | 5.1.1.7 | CLOST_RS09415 | -
UDP-N-acetylmuramoyl-L-alanyl-D-glutamate:(L)-meso-2,6-diaminoheptanedioate gamma-ligase (ADP-forming) | ATP + meso-2,6-Diaminopimelate + UDP-N-acetylmuramoyl-L-alanyl-D-glutamate => ADP + Phosphate + H+ + UDP-N-acetylmuramoyl-L-alanyl-D-gamma-glutamyl-meso-2-6-diaminopimelate | cytosol | 6.3.2.13 | CLOST_RS08085 | -
UDP-N-acetylmuramoyl-L-alanyl-D-glutamyl-meso-2,6-diaminoheptanedioate:D-alanyl-D-alanine ligase(ADP-forming) | ATP + Ala-Ala + UDP-N-acetylmuramoyl-L-alanyl-D-gamma-glutamyl-meso-2-6-diaminopimelate => ADP + Phosphate + H+ + UDP-N-acetylmuramoyl-L-alanyl-D-glutamyl-6-carboxy-L-lysyl-D-alanyl- D-alanine | cytosol | 6.3.2.10, 6.3.2.15 | - | -
meso-2,6-diaminoheptanedioate carboxy-lyase (L-lysine-forming) | H+ + meso-2,6-Diaminopimelate => CO2 + L-Lysine | cytosol | 4.1.1.20 | CLOST_RS02300 | -
rxn03012 | L-2-Amino-6-oxopimelate => H2O + H+ + tetrahydrodipicolinate | cytosol | 3.5.99.- | - | -
Acetyl-CoA:L-2,3,4,5-tetrahydrodipicolinate N2-acetyltransferase | H2O + Acetyl-CoA + tetrahydrodipicolinate <=> CoA + L-2-Acetamido-6-oxopimelate | cytosol | 2.3.1.89 | CLOST_RS09245 | -
2,3,4,5-Tetrahydrodipicolinate:NADP+ oxidoreductase | NADPH + H+ + Dihydrodipicolinate => NADP + tetrahydrodipicolinate | cytosol | 1.3.1.26 | - | -

Genes: CLOST_RS09245, CLOST_RS09415, CLOST_RS03405, CLOST_RS08085, CLOST_RS02300

Subsystem: Lysine biosynthesis